One subsystem of Path2Models BMID000000140686, a genome-scale metabolic model of Arcobacter sp. L: 22 reactions and 25 genes.
The model assigns no subsystems; reactions are grouped by the KEGG pathway of their KEGG reaction, so a group may be only a fragment of its pathway. Arrows are two-way because the pipeline did not curate directions.

reaction | equation | compartment | EC | gene rule | PMID
10-Formyltetrahydrofolate:L-methionyl-tRNA N-formyltransferase | (6S)-5,6,7,8-tetrahydrofolate + N-formylmethionyl-tRNA(fMet) <=> 10-formyltetrahydrofolate(2-) + Met-tRNA(Met) | intracellular | 2.1.2.9 | ABLL_2082 | -
L-Methionine:tRNAMet ligase (AMP-forming) | H(+) + diphosphate(3-) + AMP + Met-tRNA(Met) <=> ATP + L-methionine zwitterion + tRNA(Met) | intracellular | 6.1.1.10 | ABLL_1549 | -
L-Cysteine:tRNA(Cys) ligase (AMP-forming) | H(+) + ATP + L-cysteine zwitterion + tRNA(Cys) <=> diphosphate(3-) + AMP + L-cysteinyl-tRNA(Cys) | intracellular | 6.1.1.16 | ABLL_0379 | -
L-glutamate:tRNA(Glu) ligase (AMP-forming) | ATP + L-glutamate + tRNA(Glu) <=> diphosphate(3-) + AMP + L-glutamyl-tRNA(Glu) | intracellular | 6.1.1.17, 6.1.1.24 | ABLL_0150 or ABLL_1541 | -
Glu-tRNA(Gln):L-glutamine amido-ligase(ADP-forming) | H2O + ATP + L-glutamine zwitterion + L-glutamyl-tRNA(Glu) <=> 2 H(+) + ADP + L-glutamate + Gln-tRNA(Gln) + phosphate | intracellular | 6.3.5.7 | ABLL_0098 or ABLL_0363 or ABLL_1769 | -
Asp-tRNA(Asn):L-glutamine amido-ligase (ADP-forming) | H2O + ATP + L-glutamine zwitterion + L-aspartyl-tRNA(Asn) <=> 2 H(+) + ADP + L-glutamate + Asn-tRNA(Asn) + phosphate | intracellular | 6.3.5.6 | ABLL_0098 or ABLL_0363 or ABLL_1769 | -
L-Isoleucine:tRNA(Ile) ligase (AMP-forming) | H(+) + diphosphate(3-) + AMP + L-isoleucyl-tRNA(Ile) <=> L-isoleucine zwitterion + ATP + tRNA(Ile) | intracellular | 6.1.1.5 | ABLL_0649 | -
L-Histidine:tRNA(His) ligase (AMP-forming) | H(+) + diphosphate(3-) + AMP + L-histidyl-tRNA(His) <=> L-histidine zwitterion + ATP + tRNA(His) | intracellular | 6.1.1.21 | ABLL_1218 | -
L-Phenylalanine:tRNA(Ala) ligase (AMP-forming) | H(+) + diphosphate(3-) + AMP + L-phenylalanyl-tRNA(Phe) <=> ATP + tRNA(Phe) + L-phenylalanine | intracellular | 6.1.1.20 | ABLL_2541 or ABLL_2542 | -
L-Arginine:tRNA(Arg) ligase (AMP-forming) | 2 H(+) + diphosphate(3-) + AMP + Arg-tRNA(Arg) <=> ATP + L-argininium(1+) + tRNA(Arg) | intracellular | 6.1.1.19 | ABLL_2612 | -
glycine:tRNA(Gly) ligase (AMP-forming) | H(+) + diphosphate(3-) + AMP + glycyl-tRNA(Gly) <=> glycine + ATP + tRNA(Gly) | intracellular | 6.1.1.14 | ABLL_1560 or ABLL_2411 | -
L-Aspartate:tRNA(Asp) ligase (AMP-forming) | ATP + L-aspartate(1-) + tRNA(Asp) <=> diphosphate(3-) + AMP + L-aspartyl-tRNA(Asn) | intracellular | 6.1.1.12, 6.1.1.23 | ABLL_0999 | -
L-Serine:tRNA(Ser) ligase (AMP-forming) | H(+) + diphosphate(3-) + AMP + L-seryl-tRNA(Ser) <=> ATP + L-serine + tRNA(Ser) | intracellular | 6.1.1.11 | ABLL_0481 | -
L-serine:tRNASec ligase (AMP-forming) | H(+) + ATP + L-serine + tRNA(Sec) <=> diphosphate(3-) + AMP + L-seryl-tRNA(Sec) | intracellular | 6.1.1.11 | ABLL_0481 | -
L-Valine:tRNAVal ligase (AMP-forming) | H(+) + diphosphate(3-) + AMP + L-valyl-tRNA(Val) <=> L-valine zwitterion + ATP + tRNA(Val) | intracellular | 6.1.1.9 | ABLL_0703 | -
L-Alanine:tRNA(Ala) ligase (AMP-forming) | H(+) + diphosphate(3-) + AMP + Ala-tRNA(Ala) <=> ATP + L-alanine zwitterion + tRNA(Ala) | intracellular | 6.1.1.7 | ABLL_2588 | -
L-Lysine:tRNALys ligase (AMP-forming) | H(+) + ATP + L-lysinium(1+) + MNXM95609 <=> diphosphate(3-) + AMP + L-lysyl-tRNA(Lys) | intracellular | 6.1.1.6 | ABLL_0796 | -
L-Leucine:tRNA(Leu) ligase (AMP-forming) | H(+) + diphosphate(3-) + AMP + Leu-tRNA(Leu) <=> L-leucine zwitterion + ATP + tRNA(Leu) | intracellular | 6.1.1.4 | ABLL_0532 | -
L-Threonine:tRNA(Thr) ligase (AMP-forming) | H(+) + diphosphate(3-) + AMP + L-threonyl-tRNA(Thr) <=> L-threonine zwitterion + ATP + tRNA(Thr) | intracellular | 6.1.1.3 | ABLL_0268 | -
L-Tryptophan -tRNA(Trp) ligase (AMP-forming) | H(+) + diphosphate(3-) + AMP + L-tryptophyl-tRNA(Trp) <=> ATP + tRNA(Trp) + L-tryptophan zwitterion | intracellular | 6.1.1.2 | ABLL_0472 | -
L-Tyrosine:tRNA(Tyr) ligase (AMP-forming) | H(+) + diphosphate(3-) + AMP + L-tyrosyl-tRNA(Tyr) <=> ATP + L-tyrosine zwitterion + tRNA(Tyr) | intracellular | 6.1.1.1 | ABLL_0786 | -
L-proline:tRNA(Pro) ligase (AMP-forming) | H(+) + diphosphate(3-) + AMP + L-prolyl-tRNA(Pro) <=> L-proline + ATP + tRNA(Pro) | intracellular | 6.1.1.15 | ABLL_0521 | -

Subsystem: Aminoacyl-tRNA biosynthesis